One subsystem of lane821s003035_bin.1.p (franciscozorrilla/soil_auxo), a genome-scale metabolic model of an organism or community that the file does not name: 7 reactions and 9 genes.
The model file names no subsystems; reactions are grouped by the subsystem or pathway that their identifiers have in BiGG, VMH, KEGG or MetaCyc, so a group may be only a fragment of its pathway.

reaction | equation | compartment | EC | gene rule | PMID
Isocitrate lyase | Isocitrate → Glyoxylate + Succinate | cytosol | 4.1.3.1 | NODE_2_length_1068997_cov_945_179723_350 | -
Malate synthase | Acetyl-CoA + Glyoxylate + H2O → Coenzyme A + H+ + L-Malate | cytosol | 2.3.3.9 | NODE_2_length_1068997_cov_945_179723_349 | -
Malic enzyme (NAD) | L-Malate + Nicotinamide adenine dinucleotide → CO2 + Nicotinamide adenine dinucleotide - reduced + Pyruvate | cytosol | 1.1.1.38, 1.1.1.39 | NODE_2_length_1068997_cov_945_179723_978 or NODE_5_length_303831_cov_1183_201479_139 | -
Malic enzyme (NADP) | L-Malate + Nicotinamide adenine dinucleotide phosphate → CO2 + Nicotinamide adenine dinucleotide phosphate - reduced + Pyruvate | cytosol | 1.1.1.40 | NODE_1_length_1547047_cov_986_860280_286 or NODE_5_length_303831_cov_1183_201479_139 | -
Inorganic diphosphatase | H2O + Diphosphate → H+ + 2 Phosphate | cytosol | 3.6.1.1 | NODE_1_length_1547047_cov_986_860280_279 or NODE_1_length_1547047_cov_986_860280_884 or NODE_3_length_846131_cov_785_661215_278 | -
Inorganic triphosphatase | H2O + Inorganic triphosphate → H+ + Phosphate + Diphosphate | cytosol | 3.6.1.25 | NODE_1_length_1547047_cov_986_860280_884 | -
Phosphoenolpyruvate carboxykinase | ATP + Oxaloacetate → ADP + CO2 + Phosphoenolpyruvate | cytosol | 4.1.1.49 | NODE_1_length_1547047_cov_986_860280_122 | -

Subsystem: Anaplerotic Reactions